One subsystem of SciMM904wyr1 (JBEI/jqmm), a genome-scale metabolic model of Saccharomyces cerevisiae S288C: 20 reactions and 16 genes.

1. Cystathione b lyase  peroxisomal, EC 4.4.1.8
   L-Cystathionine + H2O => L-Homocysteine + Ammonium + Pyruvate  (peroxisome)
   Genes: STR3

2. Homoserine O trans acetylase, EC 2.3.1.31
   Acetyl-CoA + L-Homoserine => O-Acetyl-L-homoserine + CoA  (cytosol)
   Genes: MET2

3. O acetylhomoserine  thiol  lyase, EC 2.5.1.49
   O-Acetyl-L-homoserine + Methanethiol => Acetate + H+ + L-Methionine  (cytosol)
   Genes: MET17

4. Methionine adenosyltransferase, EC 2.5.1.6
   ATP + H2O + L-Methionine => S-Adenosyl-L-methionine + Phosphate + Diphosphate  (cytosol)
   Genes: SAM2 or SAM1

5. Adenosylmethionine decarboxylase, EC 4.1.1.50
   S-Adenosyl-L-methionine + H+ => S-Adenosylmethioninamine + CO2  (cytosol)
   Genes: SPE2

6. Diphthine synthase, EC 2.1.1.98
   S-Adenosyl-L-methionine + 2-(3-Carboxy-3-aminopropyl)-L-histidine => S-Adenosyl-L-homocysteine + 2-[3-Carboxy-3-(methylammonio)propyl]-L-histidine + H+  (cytosol)
   Genes: DPH5

7. Adenosylhomocysteinase, EC 3.3.1.1
   S-Adenosyl-L-homocysteine + H2O => Adenosine + L-Homocysteine  (cytosol)
   Genes: SAH1

8. Methionine synthase, EC 2.1.1.13
   5-Methyltetrahydrofolate + L-Homocysteine => H+ + L-Methionine + 5,6,7,8-Tetrahydrofolate  (cytosol)
   Genes: MET6

9. 5 methyltetrahydropteroyltriglutamate homocysteine S methyltransferase, EC 2.1.1.14
   L-Homocysteine + 5-Methyltetrahydropteroyltri-L-glutamate => Tetrahydropteroyltri-L-glutamate + L-Methionine  (cytosol)
   Genes: MET6

10. O acetylhomoserine  thiol  lyase, EC 2.5.1.49
   O-Acetyl-L-homoserine + Hydrogen sulfide => Acetate + H+ + L-Homocysteine  (cytosol)
   Genes: MET17

11. Metb1 (rev), EC 2.5.1.48
   O-Acetyl-L-homoserine + L-Cysteine => Acetate + L-Cystathionine + H+  (cytosol)
   Genes: STR2

12. Cystathionine g lyase, EC 4.4.1.1
   L-Cystathionine + H2O => 2-Oxobutanoate + L-Cysteine + Ammonium  (cytosol)
   Genes: CYS3

13. O succinylhomoserine lyase  elimination   reversible, EC 2.5.1.48, 4.2.99.9, 4.3.1
   H2O + O-Succinyl-L-homoserine <=> 2-Oxobutanoate + H+ + Ammonium + Succinate  (cytosol)
   Genes: YML082W

14. O-succinylhomoserine lyase (L-cysteine), EC 2.5.1.48
   L-Cysteine + O-Succinyl-L-homoserine => L-Cystathionine + H+ + Succinate  (cytosol)

15. Cystathionine b-lyase, EC 4.4.1.8
   L-Cystathionine + H2O => L-Homocysteine + Ammonium + Pyruvate  (cytosol)
   Genes: IRC7

16. 5  methylthioadenosine phosphorylase, EC 2.4.2.28
   5-Methylthioadenosine + Phosphate => 5-Methylthio-5-deoxy-D-ribose 1-phosphate + Adenine  (cytosol)
   Genes: MEU1

17. 5-methylthioribose-1-phosphate isomerase, EC 5.3.1.23
   5-Methylthio-5-deoxy-D-ribose 1-phosphate <=> 5-Methylthio-5-deoxy-D-ribulose 1-phosphate  (cytosol)

18. 5-Methylthio-5-deoxy-D-ribulose 1-phosphate dehydratase, EC 4.2.1.109
   5-Methylthio-5-deoxy-D-ribulose 1-phosphate => 2,3-diketo-5-methylthio-1-phosphopentane + H2O  (cytosol)

19. 2 3 diketo 5 methylthio 1 phosphopentane degradation reaction
   2,3-diketo-5-methylthio-1-phosphopentane + 3 H2O => 2-keto-4-methylthiobutyrate + Formate + 6 H+ + Phosphate  (cytosol)
   Genes: ADI1 and UTR4

20. 2-keto-4-methylthiobutyrate transamination, EC 2.6.1.5, 2.6.1.57
   2-keto-4-methylthiobutyrate + L-Glutamate => 2-Oxoglutarate + L-Methionine  (cytosol)

Subsystem: Methionine Metabolism